Ether lipid metabolism in Xanthomonas campestris pv. campestris (strain ATCC 33913 / NCPPB 528 / LMG 568)
Subsystem of Path2Models BMID000000141960, a genome-scale metabolic model of Xanthomonas campestris pv. campestris (strain ATCC 33913 / NCPPB 528 / LMG 568). It holds 6 reactions and 3 genes.
The model assigns no subsystems; reactions are grouped by the KEGG pathway of their KEGG reaction, so a group may be only a fragment of its pathway. Arrows are two-way because the pipeline did not curate directions.

reaction | equation | compartment | EC | gene rule | PMID
MNXR47457_i: Plasmanylcholine 2-acylhydrolase | 1-alkyl-sn-glycero-3-phosphocholine + fatty acid anion ⇌ 2-acyl-1-alkyl-sn-glycero-3-phosphocholine + H2O | intracellular | 3.1.1.4 | XCC1420 | -
MNXR7814_i: Acyl-CoA:1-alkyl-sn-glycero-3-phosphocholine O-acyltransferase | 1-alkyl-sn-glycero-3-phosphocholine + acyl-CoA ⇌ CoA + 2-acyl-1-alkyl-sn-glycero-3-phosphocholine | intracellular | 2.3.1.23, 2.3.1.63 | XCC1420 | -
MNXR36416_i: Plasmenylethanolamine 2-acylhydrolase | 1-(alk-1-enyl)-sn-glycero-3-phosphoethanolamine + fatty acid anion ⇌ 1-(alk-1-enyl)-2-acyl-sn-glycero-3-phosphoethanolamine + H2O | intracellular | 3.1.1.4 | XCC1420 | -
MNXR17265_i: Plasmenylethanolamine ethanolamine phosphohydrolase | H(+) + phosphoethanolamine + 1-O-(alk-1-enyl)-2-O-acylglycerol ⇌ 1-(alk-1-enyl)-2-acyl-sn-glycero-3-phosphoethanolamine + H2O | intracellular | 3.1.4.3 | XCC0947 or XCC3037 | -
MNXR26371_i: Acyl-CoA:1-alkenylglycerophosphoethanolamine O-acyltransferase | CoA + 1-(alk-1-enyl)-2-acyl-sn-glycero-3-phosphoethanolamine ⇌ acyl-CoA + 1-(alk-1-enyl)-sn-glycero-3-phosphoethanolamine | intracellular | 2.3.1.121 | XCC1420 | -
MNXR17268_i: R07384 | H(+) + 1-(alk-1-enyl)-2-acyl-sn-glycero-3-phosphoethanolamine + CMP ⇌ 1-O-(alk-1-enyl)-2-O-acylglycerol + CDP-ethanolamine(1-) | intracellular | 2.7.8.1 | XCC0947 or XCC3037 | -